One subsystem of SRR9220790.asm1 (Gibbons-Lab/2021_microbiome_course_data), a genome-scale metabolic model of an organism or community that the file does not name: 9 reactions and 11 genes.
The model file names no subsystems; reactions are grouped by the subsystem or pathway that their identifiers have in BiGG, VMH, KEGG or MetaCyc, so a group may be only a fragment of its pathway.

reaction | equation | compartment | EC | gene rule | PMID
Anthranilate synthase 2 | Chorismate + Ammonium -> Anthranilate + H2O + H+ + Pyruvate | cytosol | 4.1.3.27 | k141_163_23 or k141_241_7 or (k141_104_121 and k141_163_23) or (k141_163_23 and k141_241_7) or (k141_241_6 and k141_241_7) | -
Prephenate transaminase | L-Glutamate + H+ + Prephenate <-> L-Arogenate + 2-Oxoglutarate | cytosol | - | k141_75_19 | -
L-Arogenate hydro-lyase | L-Arogenate -> CO2 + H2O + L-Phenylalanine | cytosol | 4.2.1.51, 4.2.1.91 | k141_211_25 | -
Phenylalanine racemase | L-Phenylalanine <-> D-phenylalanine + 2 H+ | cytosol | - | - | -
HPH4CL | 4-Hydroxyphenylacetate + H+ -> CO2 + 4-methylphenol | cytosol | - | k141_120_16 and k141_3_56 | -
Quinate dehydrogenase  pyrroloquinoline quinone | Pyrroloquinoline-quinone + Quinate <-> 3-Dehydroquinate + Reduced pyrroloquinoline-quinone | cytosol | 1.1.5.8, 1.1.99.25 | k141_234_13 | -
Quinate dehydrogenase  NADP | NADP+ + Quinate <-> 3-Dehydroquinate + H+ + NADPH | cytosol | - | k141_149_45 | -
QSDH | Pyrroloquinoline-quinone + Shikimate <-> 3-Dehydroshikimate + Reduced pyrroloquinoline-quinone | cytosol | - | k141_234_13 | -
SKDH_1 | 3-Dehydroshikimate + H+ + NADH -> NAD+ + Shikimate | cytosol | - | k141_247_4 | -

Subsystem: Phenylalanine, tyrosine and tryptophan biosynthesis